One carbon pool by folate in Senegalimassilia anaerobia JC110
Subsystem of 1034345.3 (emmamglass/ProbioticsAndWomensHealth), a genome-scale metabolic model of Senegalimassilia anaerobia JC110. It holds 10 reactions and 10 genes.
The model file names no subsystems; reactions are grouped by the subsystem or pathway that their identifiers have in BiGG, VMH, KEGG or MetaCyc, so a group may be only a fragment of its pathway.
The model names genes by KEGG entries, such as ttr:Tter_0694. These are probably homologs, not this organism's own genes.

- 5-Formyltetrahydrofolate + L-Glutamate -> Tetrahydrofolate + N-Formyl-L-glutamate + H+ in the cytosol. 5-Formyltetrahydrofolate:L-glutamate N-formiminotransferase (EC 2.1.2.5), encoded by ttr:Tter_0694.
- L-Methionyl-tRNA + 10-Formyltetrahydrofolate <-> N-Formylmethionyl-tRNA + H+ + Tetrahydrofolate in the cytosol. 10-Formyltetrahydrofolate:L-methionyl-tRNA N-formyltransferase (EC 2.1.2.9), encoded by tmr:Tmar_0918 or ele:Elen_1712 or ean:Eab7_1776.
- ATP + Formate + Tetrahydrofolate <-> ADP + Phosphate + 10-Formyltetrahydrofolate in the cytosol. Formate--Tetrahydrofolate Ligase (EC 6.3.4.3), encoded by aeq:AEQU_1614.
- 10-Formyltetrahydrofolate + H+ <-> H2O + 5-10-Methenyltetrahydrofolate in the cytosol. Methenyltetrahydrofolate Cyclohydrolase (EC 3.5.4.9), encoded by pbk:Back11_04660 or ele:Elen_2861.
- 5-Formiminotetrahydrofolate + 2 H+ <-> 5-10-Methenyltetrahydrofolate + NH3 in the cytosol. 5-Formiminotetrahydrofolate ammonia-lyase (cyclizing) (EC 4.3.1.4), encoded by ttr:Tter_0694.
- NADPH + 5-10-Methenyltetrahydrofolate <-> NADP + 5-10-Methylenetetrahydrofolate in the cytosol. Methylenetetrahydrofolate Dehydrogenase (Nadp+) (EC 1.5.1.5), encoded by pbk:Back11_04660 or ele:Elen_2861.
- NADH + H+ + 5-10-Methylenetetrahydrofolate <-> NAD + 5-Methyltetrahydrofolate in the cytosol. 5-Methyltetrahydrofolate:Nad+ Oxidoreductase (EC 1.5.1.20), encoded by gpa:GPA_07170.
- NADPH + H+ + 5-10-Methylenetetrahydrofolate <-> NADP + 5-Methyltetrahydrofolate in the cytosol. 5,10-methylenetetrahydrofolate reductase (FADH)-(NADP) (EC 1.5.1.20), encoded by gpa:GPA_07170.
- 2 H+ + Tetrahydrofolate + N-Formyl-GAR <-> H2O + 5-10-Methenyltetrahydrofolate + GAR in the cytosol. N2-Formyl-N1-(5-phospho-D-ribosyl)glycinamide formyltransferase (EC 2.1.2.2), encoded by gpa:GPA_20380.
- ATP + 5-Formyltetrahydrofolate -> ADP + Phosphate + 5-10-Methenyltetrahydrofolate in the cytosol. 5-Formyltetrahydrofolate Cyclo-Ligase (EC 6.3.3.2), encoded by gpa:GPA_12170.